Biosynthesis of siderophore group nonribosomal peptides - Gordonia sp. YC-JH1
KEGG pathway goc01053
Organism: Gordonia sp. YC-JH1 (Prokaryotes > Bacteria > Actinomycetota > Gordonia)
Derived from the reference map by orthology, which does not show that the pathway is active here.
Class: Metabolism > Metabolism of terpenoids and polyketides

[Reactions]
Chorismate <=> Isochorismate (R01717, EC 5.4.4.2). Catalysed by isochorismate synthase: CXX93_05730.
2,3-Dihydroxybenzoate => Enterochelin. 6 ATP + 3 2,3-Dihydroxybenzoate + 3 L-Serine <=> Enterochelin + 6 AMP + 6 Diphosphate (R07644, EC 6.3.2.14). Catalysed by enterobactin synthetase component D / holo-[acyl-carrier protein] synthase: CXX93_14070.
Isochorismate => Salicylate. Isochorismate <=> Salicylate + Pyruvate (R06602, EC 4.2.99.21). Catalysed by salicylate synthetase: CXX93_05340.

[Other genes on the map]
/: holo-[acyl-carrier protein] synthase [EC:6.3.2.14 2.7.8.7]
CXX93_05335: 2,3-dihydroxybenzoate-AMP ligase [K04787; EC 6.3.2.-]
CXX93_05345: non-ribosomal peptide synthetase [K04788]
CXX93_05380: non-ribosomal peptide synthetase [K04789]
CXX93_05365: polyketide synthase [K04790]
CXX93_05370: KR domain-containing protein [K04791]
CXX93_05385: non-ribosomal peptide synthetase [K04792]
CXX93_05350: lysine 6-monooxygenase [K04793]
